Biosynthesis of cofactors - Xanthomonas oryzae pv. oryzae KACC 10331 (part 1 of 2)
KEGG pathway xoo01240
Organism: Xanthomonas oryzae pv. oryzae KACC 10331 (Prokaryotes > Bacteria > other Gammaproteobacteria > Xanthomonas)
The steps and any description are KEGG's general ones. This genome's genes are matched to them by orthology.
Class: Pathway map

Heme biosynthesis, plants and bacteria, glutamate => heme (module M00121, complete in this genome)
Step 1: L-Glutamate => L-Glutamyl-tRNA(Glu). tRNA(Glu) + L-Glutamate + ATP <=> L-Glutamyl-tRNA(Glu) + Diphosphate + AMP (R05578, EC 6.1.1.17). Catalysed by glutamyl-tRNA synthetase: gluS (XOO1504).
Step 2: L-Glutamyl-tRNA(Glu) => (S)-4-Amino-5-oxopentanoate. L-Glutamyl-tRNA(Glu) + NADPH + H+ <=> (S)-4-Amino-5-oxopentanoate + tRNA(Glu) + NADP+ (R04109, EC 1.2.1.70). Catalysed by glutamyl-tRNA reductase: hemA (XOO3607).
Step 3: (S)-4-Amino-5-oxopentanoate => 5-Aminolevulinate. 5-Aminolevulinate <=> (S)-4-Amino-5-oxopentanoate (R02272, EC 5.4.3.8). Catalysed by glutamate-1-semialdehyde 2,1-aminomutase: hemL (XOO1232).
Step 4: 5-Aminolevulinate => Porphobilinogen. 2 5-Aminolevulinate <=> Porphobilinogen + 2 H2O (R00036, EC 4.2.1.24). Catalysed by porphobilinogen synthase: hemB (XOO0402).
Step 5: Porphobilinogen => Hydroxymethylbilane. 4 Porphobilinogen + H2O <=> Hydroxymethylbilane + 4 Ammonia (R00084, EC 2.5.1.61). Catalysed by hydroxymethylbilane synthase: hemC (XOO4007).
Step 6: Hydroxymethylbilane => Uroporphyrinogen III. Hydroxymethylbilane <=> Uroporphyrinogen III + H2O (R03165, EC 4.2.1.75). Catalysed by uroporphyrinogen-III synthase: hemD (XOO4088).
Step 7: Uroporphyrinogen III => Coproporphyrinogen III. Uroporphyrinogen III <=> Coproporphyrinogen III + 4 CO2 (R03197, EC 4.1.1.37). Catalysed by uroporphyrinogen decarboxylase: hemE (XOO1242).
Step 8: Coproporphyrinogen III => Protoporphyrinogen IX. Coproporphyrinogen III + Oxygen <=> Protoporphyrinogen IX + 2 CO2 + 2 H2O (R03220, EC 1.3.3.3). Catalysed by coproporphyrinogen III oxidase: hemF (XOO4239).
Step 9: Protoporphyrinogen IX => Protoporphyrin. Protoporphyrinogen IX + 3 Acceptor <=> Protoporphyrin + 3 Reduced acceptor (R12605, EC 1.3.99.-). Catalysed by protoporphyrinogen IX oxidase: XOO1954.
Step 10: Protoporphyrin => Heme. Protoporphyrin + Fe2+ <=> Heme + 2 H+ (R00310, EC 4.98.1.1). Catalysed by protoporphyrin/coproporphyrin ferrochelatase: hemH (XOO4410).

Riboflavin biosynthesis, plants and bacteria, GTP => riboflavin/FMN/FAD (module M00125, complete in this genome)
Step 1: GTP => 2,5-Diamino-6-(5-phospho-D-ribosylamino)pyrimidin-4(3H)-one. GTP + 4 H2O <=> Formate + 2,5-Diamino-6-(5-phospho-D-ribosylamino)pyrimidin-4(3H)-one + 2 Orthophosphate (R00425, EC 3.5.4.25). Catalysed by GTP cyclohydrolase II: ribA (XOO0594); 3,4-dihydroxy 2-butanone 4-phosphate synthase / GTP cyclohydrolase II: ribA (XOO3853).
Step 2: 2,5-Diamino-6-(5-phospho-D-ribosylamino)pyrimidin-4(3H)-one => 5-Amino-6-(5'-phosphoribosylamino)uracil. 2,5-Diamino-6-(5-phospho-D-ribosylamino)pyrimidin-4(3H)-one + H2O <=> 5-Amino-6-(5'-phosphoribosylamino)uracil + Ammonia (R03459, EC 3.5.4.26). Catalysed by diaminohydroxyphosphoribosylaminopyrimidine deaminase / 5-amino-6-(5-phosphoribosylamino)uracil reductase: ribD (XOO3856).
Step 3: 5-Amino-6-(5'-phosphoribosylamino)uracil => 5-Amino-6-(5'-phospho-D-ribitylamino)uracil. 5-Amino-6-(5'-phospho-D-ribitylamino)uracil + NADP+ <=> 5-Amino-6-(5'-phosphoribosylamino)uracil + NADPH + H+ (R03458, EC 1.1.1.193). Catalysed by diaminohydroxyphosphoribosylaminopyrimidine deaminase / 5-amino-6-(5-phosphoribosylamino)uracil reductase: ribD.
Step 4: 5-Amino-6-(5'-phospho-D-ribitylamino)uracil => 5-Amino-6-(1-D-ribitylamino)uracil. 5-Amino-6-(5'-phospho-D-ribitylamino)uracil + H2O <=> 5-Amino-6-(1-D-ribitylamino)uracil + Orthophosphate (R07280, EC 3.1.3.104). Catalysed by FMN hydrolase / 5-amino-6-(5-phospho-D-ribitylamino)uracil phosphatase: XOO0451.
Step 5: New starting compound: D-Ribulose 5-phosphate => L-3,4-Dihydroxybutan-2-one 4-phosphate. D-Ribulose 5-phosphate <=> L-3,4-Dihydroxybutan-2-one 4-phosphate + Formate (R07281, EC 4.1.99.12). Catalysed by 3,4-dihydroxy 2-butanone 4-phosphate synthase / GTP cyclohydrolase II: ribA.
Step 6: 5-Amino-6-(1-D-ribitylamino)uracil + L-3,4-Dihydroxybutan-2-one 4-phosphate => 6,7-Dimethyl-8-(D-ribityl)lumazine. 5-Amino-6-(1-D-ribitylamino)uracil + L-3,4-Dihydroxybutan-2-one 4-phosphate <=> 6,7-Dimethyl-8-(D-ribityl)lumazine + 2 H2O + Orthophosphate (R04457, EC 2.5.1.78). Catalysed by 6,7-dimethyl-8-ribityllumazine synthase: ribH (XOO3852).
Step 7: 6,7-Dimethyl-8-(D-ribityl)lumazine => Riboflavin. 2 6,7-Dimethyl-8-(D-ribityl)lumazine <=> Riboflavin + 5-Amino-6-(1-D-ribitylamino)uracil (R00066, EC 2.5.1.9). Catalysed by riboflavin synthase: ribE (XOO3854).
Step 8: Riboflavin => FMN. ATP + Riboflavin <=> ADP + FMN (R00549, EC 2.7.1.26). Catalysed by riboflavin kinase / FMN adenylyltransferase: ribF (XOO1625).
Step 9: FMN => FAD. ATP + FMN <=> Diphosphate + FAD (R00161, EC 2.7.7.2). Catalysed by riboflavin kinase / FMN adenylyltransferase: ribF.

Siroheme biosynthesis, glutamyl-tRNA => siroheme (module M00846, complete in this genome)
Step 1: L-Glutamyl-tRNA(Glu) => (S)-4-Amino-5-oxopentanoate. Reaction R04109 (hemA), as in step 2 of module M00121.
Step 2: (S)-4-Amino-5-oxopentanoate => 5-Aminolevulinate. Reaction R02272 (hemL), as in step 3 of module M00121.
Step 3: 5-Aminolevulinate => Porphobilinogen. Reaction R00036 (hemB), as in step 4 of module M00121.
Step 4: Porphobilinogen => Hydroxymethylbilane. Reaction R00084 (hemC), as in step 5 of module M00121.
Step 5: Hydroxymethylbilane => Uroporphyrinogen III. Reaction R03165 (hemD), as in step 6 of module M00121.
Step 6: Uroporphyrinogen III => Precorrin 2. 2 S-Adenosyl-L-methionine + Uroporphyrinogen III <=> 2 S-Adenosyl-L-homocysteine + Precorrin 2 (R03194, EC 2.1.1.107). Catalysed by uroporphyrin-III C-methyltransferase / precorrin-2 dehydrogenase / sirohydrochlorin ferrochelatase: cysG (XOO3408); uroporphyrin-III C-methyltransferase: HemX (XOO4087).
Step 7: Precorrin 2 => Sirohydrochlorin. Precorrin 2 + NAD+ <=> Sirohydrochlorin + NADH + H+ (R03947, EC 1.3.1.76). Catalysed by uroporphyrin-III C-methyltransferase / precorrin-2 dehydrogenase / sirohydrochlorin ferrochelatase: cysG; precorrin-2 dehydrogenase: cysG (XOO3102).
Step 8: Sirohydrochlorin => Siroheme. Siroheme + 2 H+ <=> Fe2+ + Sirohydrochlorin (R02864, EC 4.99.1.4). Catalysed by uroporphyrin-III C-methyltransferase / precorrin-2 dehydrogenase / sirohydrochlorin ferrochelatase: cysG.

Tetrahydrofolate biosynthesis, GTP => THF (module M00126, complete in this genome)
Step 1: GTP => Formamidopyrimidine nucleoside triphosphate. GTP + H2O <=> Formamidopyrimidine nucleoside triphosphate (R00428, EC 3.5.4.16). Catalysed by GTP cyclohydrolase IA: folE (XOO4600); GTP cyclohydrolase IB: XOO2367.
Step 2: Formamidopyrimidine nucleoside triphosphate => 2,5-Diaminopyrimidine nucleoside triphosphate. Formamidopyrimidine nucleoside triphosphate + H2O <=> 2,5-Diaminopyrimidine nucleoside triphosphate + Formate (R05046, EC 3.5.4.16). Catalysed by GTP cyclohydrolase IA: folE; GTP cyclohydrolase IB: XOO2367.
Step 3: 2,5-Diaminopyrimidine nucleoside triphosphate <=> 2,5-Diamino-6-(5'-triphosphoryl-3',4'-trihydroxy-2'-oxopentyl)-amino-4-oxopyrimidine (R05048, EC 3.5.4.16). Catalysed by GTP cyclohydrolase IA: folE; GTP cyclohydrolase IB: XOO2367.
Step 4: 2,5-Diamino-6-(5'-triphosphoryl-3',4'-trihydroxy-2'-oxopentyl)-amino-4-oxopyrimidine => 7,8-Dihydroneopterin 3'-triphosphate. 7,8-Dihydroneopterin 3'-triphosphate + H2O <=> 2,5-Diamino-6-(5'-triphosphoryl-3',4'-trihydroxy-2'-oxopentyl)-amino-4-oxopyrimidine (R04639, EC 3.5.4.16). Catalysed by GTP cyclohydrolase IA: folE; GTP cyclohydrolase IB: XOO2367.
Step 5: 7,8-Dihydroneopterin 3'-triphosphate => Dihydroneopterin phosphate. Reaction R04638. No gene is listed for this step.
Step 6: Dihydroneopterin phosphate => 7,8-Dihydroneopterin. Reaction R04621. No gene is listed for this step.
Alternative to steps 5-6: 7,8-Dihydroneopterin 3'-triphosphate => 7,8-Dihydroneopterin. 7,8-Dihydroneopterin 3'-triphosphate + 3 H2O <=> 7,8-Dihydroneopterin + 3 Orthophosphate (R04620, EC 3.1.3.1). Catalysed by alkaline phosphatase: phoA (XOO3296); alkaline phosphatase D: PhoD (XOO4554), phoD (XOO4555).
Step 7: 7,8-Dihydroneopterin => 6-(Hydroxymethyl)-7,8-dihydropterin. 7,8-Dihydroneopterin <=> Glycolaldehyde + 6-(Hydroxymethyl)-7,8-dihydropterin (R03504, EC 4.1.2.25). Catalysed by 7,8-dihydroneopterin aldolase/epimerase/oxygenase: folB (XOO4124).
Step 8: 6-(Hydroxymethyl)-7,8-dihydropterin => 6-Hydroxymethyl-7,8-dihydropterin diphosphate. ATP + 6-(Hydroxymethyl)-7,8-dihydropterin <=> AMP + 6-Hydroxymethyl-7,8-dihydropterin diphosphate (R03503, EC 2.7.6.3). Catalysed by 2-amino-4-hydroxy-6-hydroxymethyldihydropteridine diphosphokinase: folK (XOO2365), folK (XOO3933).
Step 9: From the product of step 7: 6-(Hydroxymethyl)-7,8-dihydropterin => Dihydropteroate. 6-(Hydroxymethyl)-7,8-dihydropterin + 4-Aminobenzoate <=> Dihydropteroate + H2O (R03066, EC 2.5.1.15). Catalysed by dihydropteroate synthase: folP (XOO2948).
Step 10: From the product of step 8: 6-Hydroxymethyl-7,8-dihydropterin diphosphate => Dihydropteroate. 6-Hydroxymethyl-7,8-dihydropterin diphosphate + 4-Aminobenzoate <=> Diphosphate + Dihydropteroate (R03067, EC 2.5.1.15). Catalysed by dihydropteroate synthase: folP.
Step 11: Dihydropteroate => Dihydrofolate. ATP + Dihydropteroate + L-Glutamate <=> ADP + Orthophosphate + Dihydrofolate (R02237, EC 6.3.2.12, 6.3.2.17). Catalysed by dihydrofolate synthase / folylpolyglutamate synthase: folC (XOO3679).
Step 12: Dihydrofolate <=> Tetrahydrofolate. Tetrahydrofolate + NAD+ <=> Dihydrofolate + NADH + H+ (R00936, EC 1.5.1.3). Catalysed by dihydrofolate reductase: folA (XOO3751). Alternatively: Tetrahydrofolate + NADP+ <=> Dihydrofolate + NADPH + H+ (R00939, EC 1.5.1.3). Catalysed by dihydrofolate reductase: folA.

Pyrimidine ribonucleotide biosynthesis, UMP => UDP/UTP,CDP/CTP (module M00052, complete in this genome)
Step 1: UMP <=> UDP. ATP + UMP <=> ADP + UDP (R00158, EC 2.7.4.22). Catalysed by uridylate kinase: pyrH (XOO1974).
Step 2: UDP <=> UTP. ATP + UDP <=> ADP + UTP (R00156, EC 2.7.4.6). Catalysed by nucleoside-diphosphate kinase: ndk (XOO2535).
Step 3: UTP => CTP. ATP + UTP + Ammonia <=> ADP + Orthophosphate + CTP (R00571, EC 6.3.4.2). Catalysed by CTP synthase: pyrG (XOO2967). Alternatively: ATP + UTP + L-Glutamine + H2O <=> ADP + Orthophosphate + CTP + L-Glutamate (R00573, EC 6.3.4.2). Catalysed by CTP synthase: pyrG.
Step 4: CTP <=> CDP. ATP + CDP <=> ADP + CTP (R00570, EC 2.7.4.6). Catalysed by nucleoside-diphosphate kinase: ndk.

Pantothenate biosynthesis, valine/L-aspartate => pantothenate (module M00119, complete in this genome)
Step 1: L-Valine <=> 3-Methyl-2-oxobutanoic acid. L-Valine + 2-Oxoglutarate <=> 3-Methyl-2-oxobutanoic acid + L-Glutamate (R01214, EC 2.6.1.42). Catalysed by branched-chain amino acid aminotransferase: ilvE (XOO3624).
Step 2: 3-Methyl-2-oxobutanoic acid => 2-Dehydropantoate. 5,10-Methylenetetrahydrofolate + 3-Methyl-2-oxobutanoic acid + H2O <=> Tetrahydrofolate + 2-Dehydropantoate (R01226, EC 2.1.2.11). Catalysed by 3-methyl-2-oxobutanoate hydroxymethyltransferase: panB (XOO2364).
Step 3: 2-Dehydropantoate => (R)-Pantoate. (R)-Pantoate + NADP+ <=> 2-Dehydropantoate + NADPH + H+ (R02472, EC 1.1.1.169). Catalysed by 2-dehydropantoate 2-reductase: apbA (XOO0377).
Step 4: New starting compound: L-Aspartate => beta-Alanine. L-Aspartate <=> beta-Alanine + CO2 (R00489, EC 4.1.1.11). Catalysed by aspartate 1-decarboxylase: panD (XOO2361).
Step 5: (R)-Pantoate + beta-Alanine => Pantothenate. ATP + (R)-Pantoate + beta-Alanine <=> AMP + Diphosphate + Pantothenate (R02473, EC 6.3.2.1). Catalysed by pantoate--beta-alanine ligase: panC (XOO2363).

Coenzyme A biosynthesis, pantothenate => CoA (module M00120, complete in this genome)
Step 1: Pantothenate => D-4'-Phosphopantothenate. ATP + Pantothenate <=> ADP + D-4'-Phosphopantothenate (R03018, EC 2.7.1.33). Catalysed by type III pantothenate kinase: baf (XOO0429).
Step 2: D-4'-Phosphopantothenate => (R)-4'-Phosphopantothenoyl-L-cysteine. CTP + D-4'-Phosphopantothenate + L-Cysteine <=> CMP + Diphosphate + (R)-4'-Phosphopantothenoyl-L-cysteine (R04231, EC 6.3.2.5). Catalysed by phosphopantothenoylcysteine decarboxylase / phosphopantothenate---cysteine ligase: dfp (XOO0496).
Step 3: (R)-4'-Phosphopantothenoyl-L-cysteine => Pantetheine 4'-phosphate. (R)-4'-Phosphopantothenoyl-L-cysteine <=> Pantetheine 4'-phosphate + CO2 (R03269, EC 4.1.1.36). Catalysed by phosphopantothenoylcysteine decarboxylase / phosphopantothenate---cysteine ligase: dfp.
Step 4: Pantetheine 4'-phosphate => Dephospho-CoA. ATP + Pantetheine 4'-phosphate <=> Diphosphate + Dephospho-CoA (R03035, EC 2.7.7.3). Catalysed by pantetheine-phosphate adenylyltransferase: kdtB (XOO2508).
Step 5: Dephospho-CoA => CoA. ATP + Dephospho-CoA <=> ADP + CoA (R00130, EC 2.7.1.24). Catalysed by dephospho-CoA kinase: XOO1583.

Biotin biosynthesis, pimeloyl-ACP/CoA => biotin (module M00123, complete in this genome)
Step 1: Pimeloyl-[acyl-carrier protein] => 8-Amino-7-oxononanoate. Pimeloyl-[acyl-carrier protein] + L-Alanine <=> 8-Amino-7-oxononanoate + Acyl-carrier protein + CO2 (R10124, EC 2.3.1.47). Catalysed by 8-amino-7-oxononanoate synthase: bioF (XOO0456).
Step 2: New starting compound: Pimeloyl-CoA => 8-Amino-7-oxononanoate. Pimeloyl-CoA + L-Alanine <=> 8-Amino-7-oxononanoate + CoA + CO2 (R03210, EC 2.3.1.47). Catalysed by 8-amino-7-oxononanoate synthase: bioF.
Step 3: 8-Amino-7-oxononanoate => 7,8-Diaminononanoate. S-Adenosyl-L-methionine + 8-Amino-7-oxononanoate <=> S-Adenosyl-4-methylthio-2-oxobutanoate + 7,8-Diaminononanoate (R03231, EC 2.6.1.62). Catalysed by adenosylmethionine---8-amino-7-oxononanoate aminotransferase: bioA (XOO1787).
Step 4: 7,8-Diaminononanoate => Dethiobiotin. ATP + 7,8-Diaminononanoate + CO2 <=> ADP + Orthophosphate + Dethiobiotin (R03182, EC 6.3.3.3). Catalysed by dethiobiotin synthetase: bioD (XOO0767).
Step 5: Dethiobiotin => Biotin. Dethiobiotin + Sulfur donor + 2 S-Adenosyl-L-methionine + 2 e- + 2 H+ <=> Biotin + 2 L-Methionine + 2 5'-Deoxyadenosine (R01078, EC 2.8.1.6). Catalysed by biotin synthase: bioB (XOO0455).

Molybdenum cofactor biosynthesis, GTP => molybdenum cofactor (module M00880, complete in this genome)
Step 1: GTP => (8S)-3',8-Cyclo-7,8-dihydroguanosine 5'-triphosphate. GTP + S-Adenosyl-L-methionine + Reduced acceptor <=> (8S)-3',8-Cyclo-7,8-dihydroguanosine 5'-triphosphate + 5'-Deoxyadenosine + L-Methionine + Acceptor (R09394, EC 4.1.99.22). Catalysed by GTP 3',8-cyclase: moaA (XOO1059).
Step 2: (8S)-3',8-Cyclo-7,8-dihydroguanosine 5'-triphosphate => Precursor Z. (8S)-3',8-Cyclo-7,8-dihydroguanosine 5'-triphosphate + H2O <=> Precursor Z + Diphosphate (R11372, EC 4.6.1.17). Catalysed by cyclic pyranopterin monophosphate synthase: moaC (XOO1061).
Step 3: Precursor Z => Molybdopterin. Precursor Z + 2 Thiocarboxy-[sulfur-carrier protein] <=> Molybdopterin + 2 Sulfur-carrier protein (R09395, EC 2.8.1.12). Catalysed by molybdopterin synthase catalytic subunit: moaE (XOO1063).
Step 4: Molybdopterin => Adenylated molybdopterin. ATP + Molybdopterin <=> Diphosphate + Adenylated molybdopterin (R09726, EC 2.7.7.75). Catalysed by molybdopterin adenylyltransferase: moaB (XOO3610).
Step 5: Adenylated molybdopterin => Molybdoenzyme molybdenum cofactor. Adenylated molybdopterin + Molybdate <=> Molybdoenzyme molybdenum cofactor + AMP + H2O (R09735, EC 2.10.1.1). Catalysed by molybdopterin molybdotransferase: moeA (XOO2528), moeA (XOO3106).

Adenine ribonucleotide biosynthesis, IMP => ADP,ATP (module M00049, complete in this genome)
Step 1: IMP => N6-(1,2-Dicarboxyethyl)-AMP. GTP + IMP + L-Aspartate <=> GDP + Orthophosphate + N6-(1,2-Dicarboxyethyl)-AMP (R01135, EC 6.3.4.4). Catalysed by adenylosuccinate synthase: purA (XOO0915).
Step 2: N6-(1,2-Dicarboxyethyl)-AMP => AMP. N6-(1,2-Dicarboxyethyl)-AMP <=> Fumarate + AMP (R01083, EC 4.3.2.2). Catalysed by adenylosuccinate lyase: purB (XOO2048).
Step 3: AMP => ADP. ATP + AMP <=> 2 ADP (R00127, EC 2.7.4.3). Catalysed by adenylate kinase: adk (XOO0963).
Step 4: ADP => ATP. ATP + NDP <=> ADP + Nucleoside triphosphate (R00331, EC 2.7.4.6). Catalysed by nucleoside-diphosphate kinase: ndk.

Lipoic acid biosynthesis, plants and bacteria, octanoyl-ACP => dihydrolipoyl-E2/H (module M00881, complete in this genome)
Step 1: Octanoyl-[acp] => [Lipoyl-carrier protein E2]-N6-octanoyl-L-lysine. Octanoyl-[acp] + Lipoyl-carrier protein E2 <=> [Lipoyl-carrier protein E2]-N6-octanoyl-L-lysine + Acyl-carrier protein (R12427, EC 2.3.1.181). Catalysed by lipoyl(octanoyl) transferase: lipB (XOO3953).
Step 2: [Lipoyl-carrier protein E2]-N6-octanoyl-L-lysine => Enzyme N6-(dihydrolipoyl)lysine. [Lipoyl-carrier protein E2]-N6-octanoyl-L-lysine + [Fe-S] cluster scaffold protein carrying a [4Fe-4S]2+ cluster + 2 S-Adenosyl-L-methionine + 2 Reduced [2Fe-2S] ferredoxin + 8 H+ <=> Enzyme N6-(dihydrolipoyl)lysine + [Fe-S] cluster scaffold protein + 2 Hydrogen sulfide + 4 Fe2+ + 2 L-Methionine + 2 5'-Deoxyadenosine + 2 Oxidized [2Fe-2S] ferredoxin (R12423, EC 2.8.1.8). Catalysed by lipoyl synthase: lipA (XOO3952).
Step 3: From the substrate of step 1: Octanoyl-[acp] => [Glycine cleavage system H]-N6-octanoyl-L-lysine. Octanoyl-[acp] + Glycine cleavage system H <=> [Glycine cleavage system H]-N6-octanoyl-L-lysine + Acyl-carrier protein (R12428, EC 2.3.1.181). Catalysed by lipoyl(octanoyl) transferase: lipB.
Step 4: [Glycine cleavage system H]-N6-octanoyl-L-lysine => Dihydrolipoylprotein. [Glycine cleavage system H]-N6-octanoyl-L-lysine + [Fe-S] cluster scaffold protein carrying a [4Fe-4S]2+ cluster + 2 S-Adenosyl-L-methionine + 2 Reduced [2Fe-2S] ferredoxin + 8 H+ <=> Dihydrolipoylprotein + [Fe-S] cluster scaffold protein + 2 Hydrogen sulfide + 4 Fe2+ + 2 L-Methionine + 2 5'-Deoxyadenosine + 2 Oxidized [2Fe-2S] ferredoxin (R12424, EC 2.8.1.8). Catalysed by lipoyl synthase: lipA.

Glutathione biosynthesis, glutamate => glutathione (module M00118, complete in this genome)
Step 1: L-Glutamate => gamma-L-Glutamyl-L-cysteine. ATP + L-Glutamate + L-Cysteine <=> ADP + Orthophosphate + gamma-L-Glutamyl-L-cysteine (R00894, EC 6.3.2.2). Catalysed by glutamate---cysteine ligase: gsh1 (XOO3873), gsh1 (XOO3877).
Step 2: gamma-L-Glutamyl-L-cysteine => Glutathione. ATP + gamma-L-Glutamyl-L-cysteine + Glycine <=> ADP + Orthophosphate + Glutathione (R00497, EC 6.3.2.3). Catalysed by glutathione synthase: gshB (XOO1745).

Pimeloyl-ACP biosynthesis, BioC-BioH pathway, malonyl-ACP => pimeloyl-ACP (module M00572, partly present)
Step 1: Malonyl-[acyl-carrier protein] => Malonyl-[acp] methyl ester. S-Adenosyl-L-methionine + Malonyl-[acyl-carrier protein] <=> S-Adenosyl-L-homocysteine + Malonyl-[acp] methyl ester (R09543, EC 2.1.1.197). Catalysed by malonyl-CoA O-methyltransferase: bioC (XOO0233), bioC (XOO2987).
Step 2: Malonyl-[acp] methyl ester => 3-Ketoglutaryl-[acp] methyl ester. Malonyl-[acp] methyl ester + Malonyl-[acyl-carrier protein] <=> 3-Ketoglutaryl-[acp] methyl ester + CO2 + Acyl-carrier protein (R10115, EC 2.3.1.179, 2.3.1.41). Catalysed by 3-oxoacyl-[acyl-carrier-protein] synthase I: fabF (XOO0463), fabB (XOO0761); 3-oxoacyl-[acyl-carrier-protein] synthase II: fabF (XOO0883).
Step 3: 3-Ketoglutaryl-[acp] methyl ester => 3-Hydroxyglutaryl-[acp] methyl ester. 3-Ketoglutaryl-[acp] methyl ester + NADPH + H+ <=> 3-Hydroxyglutaryl-[acp] methyl ester + NADP+ (R10116, EC 1.1.1.100). Catalysed by 3-oxoacyl-[acyl-carrier protein] reductase: FabG (XOO0234), fabG (XOO0459), fabG (XOO0881).
Step 4: 3-Hydroxyglutaryl-[acp] methyl ester => Enoylglutaryl-[acp] methyl ester. 3-Hydroxyglutaryl-[acp] methyl ester <=> Enoylglutaryl-[acp] methyl ester + H2O (R10117, EC 4.2.1.59). Catalysed by 3-hydroxyacyl-[acyl-carrier-protein] dehydratase: fabZ (XOO1966).
Step 5: Enoylglutaryl-[acp] methyl ester => Glutaryl-[acp] methyl ester. Reaction R10118. No gene is listed for this step.
Step 6: Glutaryl-[acp] methyl ester => 3-Ketopimeloyl-[acp] methyl ester. Glutaryl-[acp] methyl ester + Malonyl-[acyl-carrier protein] <=> 3-Ketopimeloyl-[acp] methyl ester + CO2 + Acyl-carrier protein (R10119, EC 2.3.1.179, 2.3.1.41). Catalysed by 3-oxoacyl-[acyl-carrier-protein] synthase I: fabF, fabB; 3-oxoacyl-[acyl-carrier-protein] synthase II: fabF.
Step 7: 3-Ketopimeloyl-[acp] methyl ester => 3-Hydroxypimeloyl-[acp] methyl ester. 3-Ketopimeloyl-[acp] methyl ester + NADPH + H+ <=> 3-Hydroxypimeloyl-[acp] methyl ester + NADP+ (R10120, EC 1.1.1.100). Catalysed by 3-oxoacyl-[acyl-carrier protein] reductase: FabG, fabG.
Step 8: 3-Hydroxypimeloyl-[acp] methyl ester => Enoylpimeloyl-[acp] methyl ester. 3-Hydroxypimeloyl-[acp] methyl ester <=> Enoylpimeloyl-[acp] methyl ester + H2O (R10121, EC 4.2.1.59). Catalysed by 3-hydroxyacyl-[acyl-carrier-protein] dehydratase: fabZ.
Step 9: Enoylpimeloyl-[acp] methyl ester => Pimeloyl-[acyl-carrier protein] methyl ester. Reaction R10122. No gene is listed for this step.
